Tyrosine metabolism in Escherichia coli FRIK920
Subsystem of AGORA2 Escherichia coli FRIK920, a genome-scale metabolic model of Escherichia coli FRIK920, version 2.01. It holds 9 reactions and 15 genes.

- 3,4-Dihydroxymandelaldehyde + H+ + NADH ⇌ 3,4-Dihydroxyphenylethyleneglycol + NAD+ in the cytosol. 3, 4-Dihydroxyphenylethyleneglycol:NAD+ Oxidoreductase (EC 1.1.1.1), encoded by ECFRIK920_RS28850 or ECFRIK920_RS25190 or ECFRIK920_RS27615 or ECFRIK920_RS03425 or ECFRIK920_RS10265.
- 2,5-dihydroxybenzoate + O2 ⇌ H+ + Maleylpyruvate in the cytosol. Gentisate:oxygen 1,2-oxidoreductase (decyclizing), encoded by WP_000131688.1 or ECFRIK920_RS16815.
- Maleylpyruvate ⇌ 3-Fumarylpyruvate in the cytosol. 3-Maleylpyruvate cis-trans-isomerase, encoded by WP_000861334.1.
- L-Arogenate + NAD+ ⇌ CO2 + NADH + L-tyrosine in the cytosol. Arogenate dehydrogenase (NAD+) (EC 1.3.1.43), encoded by 1005483.3.3968_10_23.peg.
- S-Adenosyl-L-methionine + NADPH + L-tyrosine ⇌ 5-Deoxyadenosine + H+ + Iminoglycine + L-methionine + NADP+ + p-Cresol in the cytosol. 2-iminoacetate synthase, encoded by 1005483.3.5350.peg.
- 2-Oxoglutarate + L-tyrosine ⇌ 3-(4-hydroxyphenyl)pyruvate + L-glutamate in the cytosol. Tyrosine Transaminase (EC 2.6.1.1, 2.6.1.5, 2.6.1.57, 2.6.1.9), encoded by 1005483.3.1360_16_21.peg or 1005483.3.1360_16_21.peg or 1005483.3.3093_20.peg or 1005483.3.5537_16.peg.
- 2 3-(4-hydroxyphenyl)pyruvate + O2 → 2 4-hydroxyphenylacetate + 2 CO2 in the cytosol. 4-Hydroxyphenylpyruvate:oxygen oxidoreductase (decarboxylating), encoded by WP_000815358.1.
- NAD+ + Prephenate → 3-(4-hydroxyphenyl)pyruvate + CO2 + NADH in the cytosol. prephenate dehydrogenase (EC 1.3.1.12), encoded by 1005483.3.3968_10_23.peg.
- NADP+ + Prephenate → 3-(4-hydroxyphenyl)pyruvate + CO2 + NADPH in the cytosol. PrephenateNADP+ oxidoreductase(decarboxylating) (EC 1.3.1.13), encoded by ECFRIK920_RS19950.